Cardiolipin Biosynthesis CL(a-13:0/i-16:0/i-21:0/a-15:0)[rac] (PW540584)

Organism: Mus musculus
Category: Metabolic
Propagated by homology from PW456062

Reactions among these elements:
1. Dihydroxyacetone phosphate + NADH => Glycerol 3-phosphate + NAD; catalysed by Glycerol-3-phosphate dehydrogenase [NAD(+)], cytoplasmic (Gpd1)
2. Anteisotridecanoyl-CoA + Glycerol 3-phosphate => Coenzyme A + LysoPA(a-13:0/0:0); catalysed by Glycerol-3-phosphate acyltransferase
3. LysoPA(a-13:0/0:0) + Isohexadecanoyl-CoA => PA(a-13:0/i-16:0) + Coenzyme A; catalysed by 1-Acyl-sn-glycerol-3-phosphate acyltransferase epsilon
4. Cytidine triphosphate + PA(a-13:0/i-16:0) => Pyrophosphate + CDP-DG(a-13:0/i-16:0); catalysed by Phosphatidate cytidylyltransferase 2
5. CDP-DG(a-13:0/i-16:0) + Glycerol 3-phosphate => PGP(a-13:0/i-16:0) + Cytidine monophosphate; catalysed by CDP-diacylglycerol--glycerol-3-phosphate 3-phosphatidyltransferase, mitochondrial

Proteins:
Glycerol-3-phosphate dehydrogenase [NAD(+)], cytoplasmic (Gpd1, P13707); Glycerol-3-phosphate dehydrogenase [NAD(+)], cytoplasmic (Gpd1, Q5DTS5); 1-Acyl-sn-glycerol-3-phosphate acyltransferase epsilon (Agpat5, Q9D1E8); 1-acyl-sn-glycerol-3-phosphate acyltransferase epsilon (Agpat5, Q8CGN6); Phosphatidate cytidylyltransferase 2 (Cds2, Q99L43); Phosphatidate cytidylyltransferase 2 (Cds2, Q6NSU1); CDP-diacylglycerol--glycerol-3-phosphate 3-phosphatidyltransferase, mitochondrial (Pgs1, Q8BHF7); CDP-diacylglycerol--glycerol-3-phosphate 3-phosphatidyltransferase, mitochondrial (Pgs1, Q8R4R7); Phosphatidylglycerophosphatase and protein-tyrosine phosphatase 1 (Ptpmt1, Q66GT5); Phosphatidylglycerophosphatase and protein-tyrosine phosphatase 1 (Ptpmt1, Q9D622); Glycerol-3-phosphate acyltransferase; Cardiolipin synthase

Genes in the diagram:
Gpam, Crls1

Metabolites:
Anteisotridecanoyl-CoA; CDP-DG(a-13:0/i-16:0); CDP-DG(i-21:0/a-15:0); Coenzyme A; Cytidine monophosphate; Cytidine triphosphate; Dihydroxyacetone phosphate; Glycerol 3-phosphate; Hydrogen Ion; Isohexadecanoyl-CoA; LysoPA(a-13:0/0:0); NAD; NADH; PA(a-13:0/i-16:0); PG(16:0/16:0); PGP(a-13:0/i-16:0); Phosphate; Pyrophosphate; Water

Description:
Cardiolipin (CL) is an important component of the inner mitochondrial membrane where it constitutes about 20% of the total lipid composition. It is essential for the optimal function of numerous enzymes that are involved in mitochondrial energy metabolism (Wikipedia). Cardiolipin biosynthesis occurs mainly in the mitochondria, but there also exists an alternative synthesis route for CDP-diacylglycerol that takes place in the endoplasmic reticulum. This second route may supplement this pathway. All membrane-localized enzymes are coloured dark green in the image. First, dihydroxyacetone phosphate (or glycerone phosphate) from glycolysis is used by the cytosolic enzyme glycerol-3-phosphate dehydrogenase [NAD(+)] to synthesize sn-glycerol 3-phosphate. Second, the mitochondrial outer membrane enzyme glycerol-3-phosphate acyltransferase esterifies an acyl-group to the sn-1 position of sn-glycerol 3-phosphate to form 1-acyl-sn-glycerol 3-phosphate (lysophosphatidic acid or LPA). Third, the enzyme 1-acyl-sn-glycerol-3-phosphate acyltransferase converts LPA into phosphatidic acid (PA or 1,2-diacyl-sn-glycerol 3-phosphate) by esterifying an acyl-group to the sn-2 position of the glycerol backbone. PA is then transferred to the inner mitochondrial membrane to continue cardiolipin synthesis. Fourth, magnesium-dependent phosphatidate cytidylyltransferase catalyzes the conversion of PA into CDP-diacylglycerol. Fifth, CDP-diacylglycerol--glycerol-3-phosphate 3-phosphatidyltransferase synthesizes phosphatidylglycerophosphate (PGP). Sixth, phosphatidylglycerophosphatase and protein-tyrosine phosphatase dephosphorylates PGP to form phosphatidylglycerol (PG). Last, cardiolipin synthase catalyzes the synthesis of cardiolipin by transferring a phosphatidyl group from a second CDP-diacylglycerol to PG. It requires a divalent metal cation cofactor.